# Arginine biosynthesis - Rickettsia prowazekii Chernikova
KEGG pathway rpw00220
Organism: Rickettsia prowazekii Chernikova (Prokaryotes > Bacteria > Alphaproteobacteria > Rickettsia)
Genes are placed on KEGG's reference pathway by orthology. The organism may not use every step.
Class: Metabolism > Amino acid metabolism

Reactions:
  Ammonia => L-Glutamine. ATP + L-Glutamate + Ammonia <=> ADP + Orthophosphate + L-Glutamine (R00253, EC 6.3.1.2). Catalysed by glutamine synthetase: M9W_02390.
  L-Glutamate <=> Ammonia. L-Glutamate + NAD+ + H2O <=> 2-Oxoglutarate + Ammonia + NADH + H+ (R00243, EC 1.4.1.2). Catalysed by glutamate dehydrogenase: M9W_03675.
  2-Oxoglutarate => L-Glutamate. L-Aspartate + 2-Oxoglutarate <=> Oxaloacetate + L-Glutamate (R00355, EC 2.6.1.1). Catalysed by aspartate aminotransferase: M9W_00430.
